A KEGG organism pathway
Organism: Anaerocellum diazotrophicum (Prokaryotes > Bacteria > other Bacillota > Caldicellulosiruptor)
The steps and any description are KEGG's general ones. This genome's genes are matched to them by orthology.
Only part of this genome's gene assignments is listed here.

[Reaction sequence 1 (genes listed for only part of it)]
Step 1: IMP => Xanthosine 5'-phosphate. IMP + NAD+ + H2O <=> Xanthosine 5'-phosphate + NADH + H+ (R01130, EC 1.1.1.205). Catalysed by IMP dehydrogenase: guaB (CaldiYA01_08940).
Step 2: Xanthosine 5'-phosphate => GMP. ATP + Xanthosine 5'-phosphate + Ammonia <=> AMP + Diphosphate + GMP (R01230, EC 6.3.5.2). Catalysed by GMP synthase (glutamine-hydrolysing): guaA (CaldiYA01_10870). Alternatively: ATP + Xanthosine 5'-phosphate + L-Glutamine + H2O <=> AMP + Diphosphate + GMP + L-Glutamate (R01231, EC 6.3.5.2). Catalysed by GMP synthase (glutamine-hydrolysing): guaA.
Step 3: GMP <=> GDP. ATP + GMP <=> ADP + GDP (R00332, EC 2.7.4.8). Catalysed by guanylate kinase: gmk (CaldiYA01_14750).
Step 4: GDP <=> GTP. Reaction R00330.

[Reaction sequence 2 (genes listed for only part of it)]
Step 1: IMP => N6-(1,2-Dicarboxyethyl)-AMP. GTP + IMP + L-Aspartate <=> GDP + Orthophosphate + N6-(1,2-Dicarboxyethyl)-AMP (R01135, EC 6.3.4.4). Catalysed by adenylosuccinate synthase: purA (CaldiYA01_00220).
Step 2: N6-(1,2-Dicarboxyethyl)-AMP => AMP. N6-(1,2-Dicarboxyethyl)-AMP <=> Fumarate + AMP (R01083, EC 4.3.2.2). Catalysed by adenylosuccinate lyase: CaldiYA01_13770.
Step 3: AMP <=> ADP. ATP + AMP <=> 2 ADP (R00127, EC 2.7.4.3). Catalysed by adenylate kinase: CaldiYA01_08150.
Step 4: ADP <=> ATP. Reaction R00331.

[Reaction sequence 3 (genes listed for only part of it)]
Step 1: UMP <=> UDP. ATP + UMP <=> ADP + UDP (R00158, EC 2.7.4.22). Catalysed by uridylate kinase: pyrH (CaldiYA01_07170).
Step 2: UDP <=> UTP. Reaction R00156.
Step 3: UTP => CTP. ATP + UTP + Ammonia <=> ADP + Orthophosphate + CTP (R00571, EC 6.3.4.2). Catalysed by CTP synthase: pyrG (CaldiYA01_00440). Alternatively: ATP + UTP + L-Glutamine + H2O <=> ADP + Orthophosphate + CTP + L-Glutamate (R00573, EC 6.3.4.2). Catalysed by CTP synthase: pyrG.
Step 4: CTP <=> CDP. Reaction R00570.

[Reaction sequence 4 (genes listed for only part of it)]
Step 1: UDP <=> dUDP. Reaction R02018.
Step 2: dUDP <=> dUTP. Reaction R02331.
Step 3: dUTP => dUMP. dUTP + H2O <=> dUMP + Diphosphate (R02100, EC 3.6.1.23). Catalysed by dUTP diphosphatase: dut (CaldiYA01_11010).
Step 4: dUMP => dTMP. 5,10-Methylenetetrahydrofolate + dUMP + NADPH + H+ <=> Tetrahydrofolate + dTMP + NADP+ (R06613, EC 2.1.1.148). Catalysed by thymidylate synthase (FAD): thyX (CaldiYA01_05520).
Step 5: dTMP => dTDP. ATP + dTMP <=> ADP + dTDP (R02094, EC 2.7.4.9). Catalysed by dTMP kinase: tmk (CaldiYA01_19510), CaldiYA01_21980, CaldiYA01_21990.
Step 6: dTDP <=> dTTP. Reaction R02093.

[Further reactions]
  Adenosine => Inosine. Adenosine + H2O <=> Inosine + Ammonia (R01560, EC 3.5.4.4). Catalysed by purine-nucleoside/S-methyl-5'-thioadenosine phosphorylase / adenosine deaminase: CaldiYA01_10300.
  Inosine <=> Hypoxanthine. Inosine + Orthophosphate <=> Hypoxanthine + alpha-D-Ribose 1-phosphate (R01863, EC 2.4.2.1). Catalysed by purine-nucleoside phosphorylase: punA (CaldiYA01_07630); purine-nucleoside/S-methyl-5'-thioadenosine phosphorylase / adenosine deaminase: CaldiYA01_10300.
  Guanosine <=> Guanine. Guanosine + Orthophosphate <=> Guanine + alpha-D-Ribose 1-phosphate (R02147, EC 2.4.2.1). Catalysed by purine-nucleoside phosphorylase: punA; purine-nucleoside/S-methyl-5'-thioadenosine phosphorylase / adenosine deaminase: CaldiYA01_10300.
  Adenine <=> AMP. AMP + Diphosphate <=> Adenine + 5-Phospho-alpha-D-ribose 1-diphosphate (R00190, EC 2.4.2.7). Catalysed by adenine phosphoribosyltransferase: apt (CaldiYA01_06060).
  Hypoxanthine => IMP. IMP + Diphosphate <=> Hypoxanthine + 5-Phospho-alpha-D-ribose 1-diphosphate (R01132, EC 2.4.2.8). Catalysed by hypoxanthine phosphoribosyltransferase: hprT (CaldiYA01_18130).
  dGTP => Deoxyguanosine. dGTP + H2O <=> Deoxyguanosine + Triphosphate (R01856, EC 3.1.5.1). Catalysed by dGTPase: CaldiYA01_17390.
  Deoxyguanosine <=> Guanine. Deoxyguanosine + Orthophosphate <=> Guanine + 2-Deoxy-D-ribose 1-phosphate (R01969, EC 2.4.2.1). Catalysed by purine-nucleoside phosphorylase: punA.
  Guanine => GMP. GMP + Diphosphate <=> Guanine + 5-Phospho-alpha-D-ribose 1-diphosphate (R01229, EC 2.4.2.8). Catalysed by hypoxanthine phosphoribosyltransferase: hprT.
  dGMP <=> dGDP. ATP + dGMP <=> ADP + dGDP (R02090, EC 2.7.4.8). Catalysed by guanylate kinase: gmk.
  Uracil => UMP. UMP + Diphosphate <=> Uracil + 5-Phospho-alpha-D-ribose 1-diphosphate (R00966, EC 2.4.2.9). Catalysed by uracil phosphoribosyltransferase: upp (CaldiYA01_18210); pyrimidine operon attenuation protein / uracil phosphoribosyltransferase: pyrR (CaldiYA01_11370).
  Uridine => UMP. ATP + Uridine <=> ADP + UMP (R00964, EC 2.7.1.48). Catalysed by uridine kinase: CaldiYA01_19210.
  Uridine => UMP. GTP + Uridine <=> GDP + UMP (R00968, EC 2.7.1.48). Catalysed by uridine kinase: CaldiYA01_19210.
  Uridine <=> Uracil. Uridine + Orthophosphate <=> Uracil + alpha-D-Ribose 1-phosphate (R01876, EC 2.4.2.2). Catalysed by pyrimidine-nucleoside phosphorylase: CaldiYA01_07600.
  Cytidine => CMP. ATP + Cytidine <=> ADP + CMP (R00513, EC 2.7.1.48). Catalysed by uridine kinase: CaldiYA01_19210.
  CMP <=> CDP. ATP + CMP <=> ADP + CDP (R00512, EC 2.7.4.25). Catalysed by CMP/dCMP kinase: cmk (CaldiYA01_11810).
  Cytidine => CMP. GTP + Cytidine <=> GDP + CMP (R00517, EC 2.7.1.48). Catalysed by uridine kinase: CaldiYA01_19210.
  Cytidine => Uridine. Cytidine + H2O <=> Uridine + Ammonia (R01878, EC 3.5.4.5). Catalysed by cytidine deaminase: cdd (CaldiYA01_07580).
  Cytidine <=> Cytosine. Cytidine + Orthophosphate <=> Cytosine + alpha-D-Ribose 1-phosphate (R02296, EC 2.4.2.2). Catalysed by pyrimidine-nucleoside phosphorylase: CaldiYA01_07600.
  dCMP => dUMP. dCMP + H2O <=> dUMP + Ammonia (R01663, EC 3.5.4.12). Catalysed by dCMP deaminase: CaldiYA01_18200.
  dUMP => dUDP. ATP + dUMP <=> ADP + dUDP (R02098, EC 2.7.4.9). Catalysed by dTMP kinase: tmk, CaldiYA01_21980, CaldiYA01_21990.
  dCMP <=> dCDP. ATP + dCMP <=> ADP + dCDP (R01665, EC 2.7.4.25). Catalysed by CMP/dCMP kinase: cmk.
  Deoxycytidine => Deoxyuridine. Deoxycytidine + H2O <=> Deoxyuridine + Ammonia (R02485, EC 3.5.4.5). Catalysed by cytidine deaminase: cdd.
  Thymidine <=> Thymine. Thymidine + Orthophosphate <=> Thymine + 2-Deoxy-D-ribose 1-phosphate (R01570, EC 2.4.2.2). Catalysed by pyrimidine-nucleoside phosphorylase: CaldiYA01_07600.
  dTTP => dTMP. dTTP + H2O <=> dTMP + Diphosphate (R11323, EC 3.6.1.9). Catalysed by nucleoside triphosphate diphosphatase: CaldiYA01_18070.
  Adenosine <=> Adenine. Adenosine + Orthophosphate <=> Adenine + alpha-D-Ribose 1-phosphate (R01561, EC 2.4.2.1). Catalysed by purine-nucleoside phosphorylase: punA; purine-nucleoside/S-methyl-5'-thioadenosine phosphorylase / adenosine deaminase: CaldiYA01_10300.
  Xanthine => Xanthosine 5'-phosphate. Xanthosine 5'-phosphate + Diphosphate <=> Xanthine + 5-Phospho-alpha-D-ribose 1-diphosphate (R02142, EC 2.4.2.8). Catalysed by hypoxanthine phosphoribosyltransferase: hprT.
  Xanthosine <=> Xanthine. Xanthosine + Orthophosphate <=> Xanthine + alpha-D-Ribose 1-phosphate (R02297, EC 2.4.2.1). Catalysed by purine-nucleoside phosphorylase: punA.
  ATP => AMP. ATP + H2O <=> AMP + Diphosphate (R00087, EC 3.6.1.9). Catalysed by nucleoside triphosphate diphosphatase: CaldiYA01_18070.
  ATP => dATP. ATP + Formate <=> dATP + CO2 + H2O (R11634, EC 1.1.98.6). Catalysed by ribonucleoside-triphosphate reductase (formate): CaldiYA01_19040.
  GTP => GMP. GTP + H2O <=> GMP + Diphosphate (R00426, EC 3.6.1.9). Catalysed by nucleoside triphosphate diphosphatase: CaldiYA01_18070.
  GTP => dGTP. GTP + Formate <=> dGTP + CO2 + H2O (R11633, EC 1.1.98.6). Catalysed by ribonucleoside-triphosphate reductase (formate): CaldiYA01_19040.
  UTP => UMP. UTP + H2O <=> UMP + Diphosphate (R00662, EC 3.6.1.9). Catalysed by nucleoside triphosphate diphosphatase: CaldiYA01_18070.
  UTP => dUTP. UTP + Formate <=> dUTP + CO2 + H2O (R11635, EC 1.1.98.6). Catalysed by ribonucleoside-triphosphate reductase (formate): CaldiYA01_19040.
  CTP => CMP. CTP + H2O <=> CMP + Diphosphate (R00515, EC 3.6.1.9). Catalysed by nucleoside triphosphate diphosphatase: CaldiYA01_18070.
  CTP => dCTP. CTP + Formate <=> dCTP + CO2 + H2O (R11636, EC 1.1.98.6). Catalysed by ribonucleoside-triphosphate reductase (formate): CaldiYA01_19040.
  XTP => Xanthosine 5'-phosphate. XTP + H2O <=> Xanthosine 5'-phosphate + Diphosphate (R02720, EC 3.6.1.66). Catalysed by XTP/dITP diphosphohydrolase: CaldiYA01_16340.
  dITP => 2'-Deoxyinosine 5'-phosphate. dITP + H2O <=> 2'-Deoxyinosine 5'-phosphate + Diphosphate (R03531, EC 3.6.1.66). Catalysed by XTP/dITP diphosphohydrolase: CaldiYA01_16340.
  Deoxyinosine <=> Hypoxanthine. Deoxyinosine + Orthophosphate <=> Hypoxanthine + 2-Deoxy-D-ribose 1-phosphate (R02748, EC 2.4.2.1). Catalysed by purine-nucleoside phosphorylase: punA.
  dAMP <=> dADP. ATP + dAMP <=> ADP + dADP (R01547, EC 2.7.4.3). Catalysed by adenylate kinase: CaldiYA01_08150.
  Deoxyadenosine <=> Adenine. Deoxyadenosine + Orthophosphate <=> Adenine + 2-Deoxy-D-ribose 1-phosphate (R02557, EC 2.4.2.1). Catalysed by purine-nucleoside phosphorylase: punA.

The pathway described above: Nucleotide metabolism - Anaerocellum diazotrophicum
KEGG pathway cdia01232
Class: Pathway map
